Nucleotide Salvage Pathway in Bacillus subtilis subsp. subtilis str. 168
Subsystem of eh2_transposed_filled_constrained (YahyaFarooqi/AntiGEM), a genome-scale metabolic model of Bacillus subtilis subsp. subtilis str. 168. It holds 23 reactions and 18 genes.
The model file names no subsystems; reactions are grouped by the subsystem or pathway that their identifiers have in BiGG, VMH, KEGG or MetaCyc, so a group may be only a fragment of its pathway.

1. Adenylate kinase (ADK1), EC 2.7.4.3
   AMP + ATP ⇌ 2 ADP  (cytosol)
   Genes: adk [BSU01370]

2. Deoxyadenylate kinase (DADK), EC 2.7.4.11, 2.7.4.13, 2.7.4.3
   ATP + DAMP ⇌ ADP + DADP  (cytosol)
   Genes: adk [BSU01370]

3. ATP:cytidine 5'-phosphotransferase (CYTDK1), EC 2.7.1.48, 2.7.1.213
   ATP + Cytidine → ADP + CMP + H+  (cytosol)
   Genes: udk [BSU27330]

4. Cytidylate kinase (CMP) (CYTK1), EC 2.7.4.25, 2.7.4.14
   ATP + CMP ⇌ ADP + CDP  (cytosol)
   Genes: cmk [BSU22890]

5. Nucleoside-diphosphate kinase (ATP:CDP) (NDPK3), EC 2.7.4.6
   ATP + CDP ⇌ ADP + CTP  (cytosol)
   Genes: ndk [BSU22730]

6. Ribonucleoside-diphosphate reductase (CDP) (RNDR3), EC 1.17.4.1
   CDP + Reduced thioredoxin → DCDP + H2O + Oxidized thioredoxin  (cytosol)
   Genes: nrdE [BSU17380] and nrdF [BSU17390] and nrdI [BSU17370]

7. Nucleoside-diphosphate kinase (ATP:dCDP) (NDPK7), EC 2.7.4.6
   ATP + DCDP ⇌ ADP + DCTP  (cytosol)
   Genes: ndk [BSU22730]

8. Deoxyguanylate kinase (dGMP:ATP) (DGK1), EC 2.7.4.13, 2.7.4.12, 2.7.4.8
   ATP + DGMP ⇌ ADP + DGDP  (cytosol)
   Genes: gmk [BSU15680]

9. Nucleoside-diphosphate kinase (ATP:dGDP) (NDPK5), EC 2.7.4.6
   ATP + DGDP ⇌ ADP + DGTP  (cytosol)
   Genes: ndk [BSU22730]

10. Nucleoside-diphosphate kinase (ATP:GDP) (NDPK1), EC 2.7.4.6
   ATP + GDP ⇌ ADP + GTP  (cytosol)
   Genes: ndk [BSU22730]

11. Nucleoside-diphosphate kinase (ATP:UDP) (NDPK2), EC 2.7.4.6
   ATP + UDP ⇌ ADP + UTP  (cytosol)
   Genes: ndk [BSU22730]

12. Nicotinate-nucleotide adenylyltransferase (NNATr), EC 2.7.7.18, 2.7.7.1
   ATP + H+ + Nicotinate D-ribonucleotide ⇌ Deamino-NAD+ + Diphosphate  (cytosol)
   Genes: nadD [BSU25640]

13. Ribonucleoside-diphosphate reductase (UDP) (RNDR4), EC 1.17.4.1
   Reduced thioredoxin + UDP → DUDP + H2O + Oxidized thioredoxin  (cytosol)
   Genes: nrdE [BSU17380] and nrdF [BSU17390] and nrdI [BSU17370]

14. Thymidylate synthase (TMDS), EC 2.1.1.45
   DUMP + 5,10-Methylenetetrahydrofolate → 7,8-Dihydrofolate + DTMP  (cytosol)
   Genes: thyA [BSU17680] or thyB [BSU21820]

15. DTMP kinase (DTMPK), EC 2.7.4.13, 2.7.4.12, 2.7.4.9
   ATP + DTMP ⇌ ADP + DTDP  (cytosol)
   Genes: tmk [BSU00280]

16. Nucleoside-diphosphate kinase (ATP:dTDP) (NDPK4), EC 2.7.4.6
   ATP + DTDP ⇌ ADP + DTTP  (cytosol)
   Genes: ndk [BSU22730]

17. 5'-nucleotidase (dTMP) (NTD5), EC 3.1.3.35, 3.1.3.89, 3.1.3.5
   DTMP + H2O → Phosphate + Thymidine  (cytosol)
   Genes: yfkN [BSU07840]

18. Thymidine phosphorylase (TMDPP), EC 2.4.2.4, 2.4.2.2
   Phosphate + Thymidine ⇌ 2-Deoxy-D-ribose 1-phosphate + Thymine  (cytosol)
   Genes: pdp [BSU39400]

19. Purine-nucleoside phosphorylase (Deoxyguanosine) (PUNP4), EC 2.4.2.1, 2.4.2.4
   Deoxyguanosine + Phosphate ⇌ 2-Deoxy-D-ribose 1-phosphate + Guanine  (cytosol)
   Genes: deoD [BSU19630] or pupG [BSU23490]

20. Guanine phosphoribosyltransferase (GUAPRT), EC 2.4.2.8, 2.4.2.7, 2.4.2.22
   Guanine + 5-Phospho-alpha-D-ribose 1-diphosphate ⇌ GMP + Diphosphate  (cytosol)
   Genes: hprT [BSU00680]

21. Guanylate kinase (GMP:ATP) (GK1), EC 2.7.4.8
   ATP + GMP ⇌ ADP + GDP  (cytosol)
   Genes: gmk [BSU15680]

22. UMP kinase (UMPK), EC 2.7.4.4, 2.7.4.22, 2.7.4.14
   ATP + UMP → ADP + UDP  (cytosol)
   Genes: cmk [BSU22890] or pyrH [BSU16510]

23. Ribonucleoside-diphosphate reductase (ADP) (RNDR1), EC 1.17.4.1
   ADP + Reduced thioredoxin → DADP + H2O + Oxidized thioredoxin  (cytosol)
   Genes: nrdE [BSU17380] and nrdF [BSU17390] and nrdI [BSU17370]

Genes: adk, udk, cmk, gmk, tmk, hprT, ndk, nadD, nrdE, nrdF, nrdI, pdp, thyA, thyB, yfkN, pyrH, deoD, pupG